Pathway: Carotenoid biosynthesis - Tateyamaria sp. SN6-1
KEGG pathway taty00906
Organism: Tateyamaria sp. SN6-1 (Prokaryotes > Bacteria > Alphaproteobacteria > Tateyamaria)
Genes are placed on KEGG's reference pathway by orthology. The organism may not use every step.
Only part of this genome's gene assignments is listed here.
Class: Metabolism > Metabolism of terpenoids and polyketides

Spirilloxanthin biosynthesis, bacteria, lycopene => spirilloxanthin (module M01039, complete in this genome):
1) Lycopene => 1-Hydroxy-1,2-dihydrolycopene. Lycopene + H2O <=> 1-Hydroxy-1,2-dihydrolycopene (R07519, EC 4.2.1.131). Catalysed by carotenoid 1,2-hydratase: crtC (ACERHN_10800).
2) 1-Hydroxy-1,2-dihydrolycopene => 3,4-Dehydrorhodopin. 1-Hydroxy-1,2-dihydrolycopene + Acceptor <=> 3,4-Dehydrorhodopin + Reduced acceptor (R07520, EC 1.3.99.27). Catalysed by 1-hydroxycarotenoid 3,4-desaturase: crtD (ACERHN_10805).
3) 3,4-Dehydrorhodopin => Anhydrorhodovibrin. Reaction R07521.
4) Anhydrorhodovibrin => Rhodovibrin. Anhydrorhodovibrin + H2O <=> Rhodovibrin (R07522, EC 4.2.1.131). Catalysed by carotenoid 1,2-hydratase: crtC.
5) Rhodovibrin <=> Hydroxyspirilloxanthin (R07523, EC 1.3.99.27). Catalysed by 1-hydroxycarotenoid 3,4-desaturase: crtD.
6) Hydroxyspirilloxanthin => Spirilloxanthin. Reaction R07524.

Further reactions:
* gamma-Carotene => 1'-Hydroxy-gamma-carotene. gamma-Carotene + H2O <=> 1'-Hydroxy-gamma-carotene (R07516, EC 4.2.1.131). Catalysed by carotenoid 1,2-hydratase: crtC.
* all-trans-Neurosporene => Chloroxanthin. all-trans-Neurosporene + H2O <=> Chloroxanthin (R07532, EC 4.2.1.131). Catalysed by carotenoid 1,2-hydratase: crtC.
* Chloroxanthin <=> Demethylspheroidene (R07534, EC 1.3.99.27). Catalysed by 1-hydroxycarotenoid 3,4-desaturase: crtD.
* Spheroidene => Hydroxyspheroidene. Spheroidene + H2O <=> Hydroxyspheroidene (R07536, EC 4.2.1.131). Catalysed by carotenoid 1,2-hydratase: crtC.
* Spheroidenone => Hydroxyspheroidenone. Spheroidenone + H2O <=> Hydroxyspheroidenone (R07539, EC 4.2.1.131). Catalysed by carotenoid 1,2-hydratase: crtC.
* 3,4-Dihydroanhydrorhodovibrin => 3',4'-Dihydrorhodovibrin. 3,4-Dihydroanhydrorhodovibrin + H2O <=> 3',4'-Dihydrorhodovibrin (R07528, EC 4.2.1.131). Catalysed by carotenoid 1,2-hydratase: crtC.
* Chlorobactene => Hydroxychlorobactene. Chlorobactene + H2O <=> Hydroxychlorobactene (R07543, EC 4.2.1.131). Catalysed by carotenoid 1,2-hydratase: crtC.
* 1'-Hydroxy-gamma-carotene <=> 1'-Hydroxytorulene (R07517, EC 1.14.99.-). Catalysed by 1-hydroxycarotenoid 3,4-desaturase: crtD.

Modules complete in this genome:
* Spirilloxanthin biosynthesis, bacteria, lycopene => spirilloxanthin (M01039)
